Glyoxylate and dicarboxylate metabolism in Staphylococcus xylosus NJ
Subsystem of AGORA2 Staphylococcus xylosus NJ, a genome-scale metabolic model of Staphylococcus xylosus NJ, version 2.01. It holds 8 reactions and 18 genes.

- Formate + NAD+ => CO2 + NADH in the cytosol. Formate Dehydrogenase (EC 1.2.1.2), encoded by ((g.31520.CDS.313)) or ((g.31520.CDS.845 or g.31520.CDS.1618)) or ((g.31520.CDS.957)).
- Oxidized ferredoxin + 2 L-glutamate <=> 2-Oxoglutarate + Reduced ferredoxin + L-glutamine in the cytosol. glu-L[c]:ferredoxin oxidoreductase (transaminating) (EC 1.4.7.1), encoded by 1262650.3.817_5.peg.
- glyoxylate + H2O + NAD+ => 2 H+ + NADH + oxalate(2-) in the cytosol. Glyoxylate Oxidase, encoded by g.31520.CDS.756 or g.31520.CDS.1433 or g.31520.CDS.1098 or g.31520.CDS.1169 or g.31520.CDS.752 or g.31520.CDS.872 or g.31520.CDS.1437 or g.31520.CDS.86 or g.31520.CDS.58.
- glyoxylate + H+ + NADH => glycolate + NAD+ in the cytosol. Glycolate dehydrogenase (NAD) (EC 1.1.1.26), encoded by ((g.31520.CDS.18 or g.31520.CDS.282) and (g.31520.CDS.282 or g.31520.CDS.18)) or ((g.31520.CDS.18 or g.31520.CDS.282)).
- glyoxylate + H+ + NADPH => glycolate + NADP+ in the cytosol. Glycolate Dehydrogenase (NADP) (EC 1.1.1.79), encoded by (g.31520.CDS.18 or g.31520.CDS.282) and (g.31520.CDS.18 or g.31520.CDS.282).
- 2-phosphonatoglycolate(3-) + H2O => glycolate + phosphate in the cytosol. Phosphoglycolate Phosphatase (EC 3.1.3.18), encoded by g.31520.CDS.927.
- 2-Hydroxy-3-oxopropanoate + H+ + NADH => D-glycerate + NAD+ in the cytosol. tartronate semialdehyde reductase irreversible, encoded by ((g.31520.CDS.1276)) or ((g.31520.CDS.1276)).
- 2-Hydroxy-3-oxopropanoate + H+ + NADPH <=> D-glycerate + NADP+ in the cytosol. tartronate semialdehyde reductase, NADP (EC 1.1.1.60), encoded by ((g.31520.CDS.1276)) or ((g.31520.CDS.1276)).

Genes: g.31520.CDS.313, g.31520.CDS.845, g.31520.CDS.1618, g.31520.CDS.957, 1262650.3.817_5.peg, g.31520.CDS.756, g.31520.CDS.1433, g.31520.CDS.1098, g.31520.CDS.1169, g.31520.CDS.752, g.31520.CDS.872, g.31520.CDS.1437, g.31520.CDS.86, g.31520.CDS.58, g.31520.CDS.18, g.31520.CDS.282, g.31520.CDS.927, g.31520.CDS.1276